A KEGG organism pathway
Organism: Gemella sanguinis (Prokaryotes > Bacteria > Bacilli > Gemella)
The steps and any description are KEGG's general ones. This genome's genes are matched to them by orthology.
Only part of this genome's gene assignments is listed here.

Reactions:
* Hydrogen sulfide => L-Cysteine. O-Acetyl-L-serine + Hydrogen sulfide <=> L-Cysteine + Acetate (R00897, EC 2.5.1.47). Catalysed by cysteine synthase: cysK (FOC50_05465).

This pathway is Sulfur cycle - Gemella sanguinis.
KEGG pathway gsa01320
Class: Pathway map

Modules complete in this genome:
* Cysteine biosynthesis, serine => cysteine (M00021)
